AGORA2 Enterococcus faecalis B1327: Fatty acid synthesis
Organism: Enterococcus faecalis B1327
109 reactions and 6 genes.

1. 2-methylpropionyl-ACPmalonyl-[acyl-carrier-protein] C-acyltransferase (decarboxylating), EC 2.3.1.41
   2-methylpropionyl-ACP,isobutyryl-ACP + H+ + Malonyl-[acyl-carrier protein] => 4-methyl-3-oxo-pentanoyl-ACP + acyl carrier protein + CO2  (cytosol)
   Genes: QAI_RS16330 and (QAI_RS04165 or QAI_RS16305)

2. 4-methyl-3-oxo-pentanoyl-ACPNADP+ oxidoreductase, EC 1.1.1.100
   4-methyl-3-oxo-pentanoyl-ACP + H+ + NADPH <=> 4-methyl-3-hydroxy-pentanoyl-ACP + NADP+  (cytosol)
   Genes: QAI_RS16310

3. 3-methylbutanoyl-ACPmalonyl-[acyl-carrier-protein] C-acyltransferase (decarboxylating), EC 2.3.1.41
   3-methylbutanoyl-ACP,isovaleryl-ACP + H+ + Malonyl-[acyl-carrier protein] => 5-methyl-3-oxo-hexanoyl-ACP + acyl carrier protein + CO2  (cytosol)
   Genes: (QAI_RS16305 or QAI_RS04165) and QAI_RS16330

4. 5-methyl-3-oxo-hexanoyl-ACPNADP+ oxidoreductase, EC 1.1.1.100
   5-methyl-3-oxo-hexanoyl-ACP + H+ + NADPH <=> 5-methyl-3-hydroxy-hexanoyl-ACP + NADP+  (cytosol)
   Genes: QAI_RS16310

5. 5-methyl-3-hydroxy-hexanoyl-ACP hydro-lyase, EC 4.2.1.59
   5-methyl-3-hydroxy-hexanoyl-ACP => 5-methyl-trans-hex-2-enoyl-ACP + H2O  (cytosol)

6. 5-methyl-trans-hex-2-enoyl-ACPNAD+ oxidoreductase (A-specific), EC 1.3.1.9
   5-methyl-trans-hex-2-enoyl-ACP + H+ + NADH => 5-methyl-hexanoyl-ACP + NAD+  (cytosol)
   Genes: QAI_RS04160

7. 5-methyl-hexanoyl-ACPmalonyl-[acyl-carrier-protein] C-acyltransferase (decarboxylating), EC 2.3.1.41
   5-methyl-hexanoyl-ACP + H+ + Malonyl-[acyl-carrier protein] => 7-methyl-3-oxo-octanoyl-ACP + acyl carrier protein + CO2  (cytosol)
   Genes: (QAI_RS16305 or QAI_RS04165) and QAI_RS16330

8. 7-methyl-3-oxo-octanoyl-ACPNADP+ oxidoreductase, EC 1.1.1.100
   7-methyl-3-oxo-octanoyl-ACP + H+ + NADPH <=> 7-methyl-3-hydroxy-octanoyl-ACP + NADP+  (cytosol)
   Genes: QAI_RS16310

9. 7-methyl-3-hydroxy-octanoyl-ACP hydro-lyase, EC 4.2.1.59
   7-methyl-3-hydroxy-octanoyl-ACP => 7-methyl-trans-oct-2-enoyl-ACP + H2O  (cytosol)

10. 7-methyl-trans-oct-2-enoyl-ACPNAD+ oxidoreductase (A-specific), EC 1.3.1.9
   7-methyl-trans-oct-2-enoyl-ACP + H+ + NADH => 7-methyl-octanoyl-ACP + NAD+  (cytosol)
   Genes: QAI_RS04160

11. 7-methyl-octanoyl-ACPmalonyl-[acyl-carrier-protein] C-acyltransferase (decarboxylating), EC 2.3.1.41
   7-methyl-octanoyl-ACP + H+ + Malonyl-[acyl-carrier protein] => 9-methyl-3-oxo-decanoyl-ACP + acyl carrier protein + CO2  (cytosol)
   Genes: (QAI_RS16305 or QAI_RS04165) and QAI_RS16330

12. 9-methyl-3-oxo-decanoyl-ACPNADP+ oxidoreductase, EC 1.1.1.100
   9-methyl-3-oxo-decanoyl-ACP + H+ + NADPH <=> 9-methyl-3-hydroxy-decanoyl-ACP + NADP+  (cytosol)
   Genes: QAI_RS16310

13. 9-methyl-3-hydroxy-decanoyl-ACP hydro-lyase, EC 4.2.1.59
   9-methyl-3-hydroxy-decanoyl-ACP => 9-methyl-trans-dec-2-enoyl-ACP + H2O  (cytosol)

14. 9-methyl-trans-dec-2-enoyl-ACPNAD+ oxidoreductase (A-specific), EC 1.3.1.9
   9-methyl-trans-dec-2-enoyl-ACP + H+ + NADH => 9-methyl-decanoyl-ACP + NAD+  (cytosol)
   Genes: QAI_RS04160

15. 9-methyl-decanoyl-ACPmalonyl-[acyl-carrier-protein] C-acyltransferase (decarboxylating), EC 2.3.1.41
   9-methyl-decanoyl-ACP + H+ + Malonyl-[acyl-carrier protein] => 11-methyl-3-oxo-dodecanoyl-ACP + acyl carrier protein + CO2  (cytosol)
   Genes: QAI_RS16330 and (QAI_RS04165 or QAI_RS16305)

16. 11-methyl-3-oxo-dodecanoyl-ACPNADP+ oxidoreductase, EC 1.1.1.100
   11-methyl-3-oxo-dodecanoyl-ACP + H+ + NADPH <=> 11-methyl-3-hydroxy-dodecanoyl-ACP + NADP+  (cytosol)
   Genes: QAI_RS16310

17. 11-methyl-3-hydroxy-dodecanoyl-ACP hydro-lyase, EC 4.2.1.59
   11-methyl-3-hydroxy-dodecanoyl-ACP => 11-methyl-trans-dodec-2-enoyl-ACP + H2O  (cytosol)

18. 11-methyl-trans-dodec-2-enoyl-ACPNAD+ oxidoreductase (A-specific), EC 1.3.1.9
   11-methyl-trans-dodec-2-enoyl-ACP + H+ + NADH => 11-methyl-dodecanoyl-ACP + NAD+  (cytosol)
   Genes: QAI_RS04160

19. 11-methyl-dodecanoyl-ACPmalonyl-[acyl-carrier-protein] C-acyltransferase (decarboxylating), EC 2.3.1.41
   11-methyl-dodecanoyl-ACP + H+ + Malonyl-[acyl-carrier protein] => 13-methyl-3-oxo-tetra-decanoyl-ACP + acyl carrier protein + CO2  (cytosol)
   Genes: (QAI_RS16305 or QAI_RS04165) and QAI_RS16330

20. 13-methyl-3-oxo-tetra-decanoyl-ACPNADP+ oxidoreductase, EC 1.1.1.100
   13-methyl-3-oxo-tetra-decanoyl-ACP + H+ + NADPH <=> 13-methyl-3-hydroxy-tetra-decanoyl-ACP + NADP+  (cytosol)
   Genes: QAI_RS16310

21. 13-methyl-3-hydroxy-tetra-decanoyl-ACP hydro-lyase, EC 4.2.1.59
   13-methyl-3-hydroxy-tetra-decanoyl-ACP => 13-methyl-trans-tetra-dec-2-enoyl-ACP + H2O  (cytosol)

22. 13-methyl-trans-tetra-dec-2-enoyl-ACPNAD+ oxidoreductase (A-specific), EC 1.3.1.9
   13-methyl-trans-tetra-dec-2-enoyl-ACP + H+ + NADH => 13-methyl-tetra-decanoyl-ACP + NAD+  (cytosol)
   Genes: QAI_RS04160

23. 13-methyl-tetra-decanoyl-ACPmalonyl-[acyl-carrier-protein] C-acyltransferase (decarboxylating), EC 2.3.1.41
   13-methyl-tetra-decanoyl-ACP + H+ + Malonyl-[acyl-carrier protein] => 15-methyl-3-oxo-hexa-decanoyl-ACP + acyl carrier protein + CO2  (cytosol)
   Genes: (QAI_RS16305 or QAI_RS04165) and QAI_RS16330

24. 15-methyl-3-oxo-hexa-decanoyl-ACPNADP+ oxidoreductase, EC 1.1.1.100
   15-methyl-3-oxo-hexa-decanoyl-ACP + H+ + NADPH <=> 15-methyl-3-hydroxy-hexa-decanoyl-ACP + NADP+  (cytosol)
   Genes: QAI_RS16310

25. 15-methyl-3-hydroxy-hexa-decanoyl-ACP hydro-lyase, EC 4.2.1.59
   15-methyl-3-hydroxy-hexa-decanoyl-ACP => 15-methyl-trans-hexa-dec-2-enoyl-ACP + H2O  (cytosol)

26. 15-methyl-trans-hexa-dec-2-enoyl-ACPNAD+ oxidoreductase (A-specific), EC 1.3.1.9
   15-methyl-trans-hexa-dec-2-enoyl-ACP + H+ + NADH => 15-methyl-hexa-decanoyl-ACP + NAD+  (cytosol)
   Genes: QAI_RS04160

27. 4-methyl-3-oxo-hexanoyl-ACPmalonyl-[acyl-carrier-protein] C-acyltransferase (decarboxylating), EC 2.3.1.41
   2-methylbutanoyl-ACP,2-methylbutyryl-ACP + H+ + Malonyl-[acyl-carrier protein] => 4-methyl-3-oxo-hexanoyl-ACP + acyl carrier protein + CO2  (cytosol)
   Genes: QAI_RS16330 and (QAI_RS04165 or QAI_RS16305)

28. 4-methyl-3-oxo-hexanoyl-ACPNADP+ oxidoreductase, EC 1.1.1.100
   4-methyl-3-oxo-hexanoyl-ACP + H+ + NADPH <=> 4-methyl-3-hydroxy-hexanoyl-ACP + NADP+  (cytosol)
   Genes: QAI_RS16310

29. 4-methyl-3-hydroxy-hexanoyl-ACP hydro-lyase, EC 4.2.1.59
   4-methyl-3-hydroxy-hexanoyl-ACP => 4-methyl-trans-hex-2-enoyl-ACP + H2O  (cytosol)

30. 4-methyl-trans-hex-2-enoyl-ACPNAD+ oxidoreductase (A-specific), EC 1.3.1.9
   4-methyl-trans-hex-2-enoyl-ACP + H+ + NADH => 4-methyl-hexanoyl-ACP + NAD+  (cytosol)
   Genes: QAI_RS04160

31. 4-methyl-hexanoyl-ACPmalonyl-[acyl-carrier-protein] C-acyltransferase (decarboxylating), EC 2.3.1.41
   4-methyl-hexanoyl-ACP + H+ + Malonyl-[acyl-carrier protein] => 6-methyl-3-oxo-octanoyl-ACP + acyl carrier protein + CO2  (cytosol)
   Genes: QAI_RS16330 and (QAI_RS04165 or QAI_RS16305)

32. 6-methyl-3-oxo-octanoyl-ACPNADP+ oxidoreductase, EC 1.1.1.100
   6-methyl-3-oxo-octanoyl-ACP + H+ + NADPH <=> 6-methyl-3-hydroxy-octanoyl-ACP + NADP+  (cytosol)
   Genes: QAI_RS16310

33. 6-methyl-3-hydroxy-octanoyl-ACP hydro-lyase, EC 4.2.1.59
   6-methyl-3-hydroxy-octanoyl-ACP => 6-methyl-trans-oct-2-enoyl-ACP + H2O  (cytosol)

34. 6-methyl-trans-oct-2-enoyl-ACPNAD+ oxidoreductase (A-specific), EC 1.3.1.9
   6-methyl-trans-oct-2-enoyl-ACP + H+ + NADH => 6-methyl-octanoyl-ACP + NAD+  (cytosol)
   Genes: QAI_RS04160

35. 6-methyl-octanoyl-ACPmalonyl-[acyl-carrier-protein] C-acyltransferase (decarboxylating), EC 2.3.1.41
   6-methyl-octanoyl-ACP + H+ + Malonyl-[acyl-carrier protein] => 8-methyl-3-oxo-decanoyl-ACP + acyl carrier protein + CO2  (cytosol)
   Genes: (QAI_RS16305 or QAI_RS04165) and QAI_RS16330

36. 8-methyl-3-oxo-decanoyl-ACPNADP+ oxidoreductase, EC 1.1.1.100
   8-methyl-3-oxo-decanoyl-ACP + H+ + NADPH <=> 8-methyl-3-hydroxy-decanoyl-ACP + NADP+  (cytosol)
   Genes: QAI_RS16310

37. 8-methyl-3-hydroxy-decanoyl-ACP hydro-lyase, EC 4.2.1.59
   8-methyl-3-hydroxy-decanoyl-ACP => 8-methyl-trans-dec-2-enoyl-ACP + H2O  (cytosol)

38. 8-methyl-trans-dec-2-enoyl-ACPNAD+ oxidoreductase (A-specific), EC 1.3.1.9
   8-methyl-trans-dec-2-enoyl-ACP + H+ + NADH => 8-methyl-decanoyl-ACP + NAD+  (cytosol)
   Genes: QAI_RS04160

39. 8-methyl-decanoyl-ACPmalonyl-[acyl-carrier-protein] C-acyltransferase (decarboxylating), EC 2.3.1.41
   8-methyl-decanoyl-ACP + H+ + Malonyl-[acyl-carrier protein] => 10-methyl-3-oxo-dodecanoyl-ACP + acyl carrier protein + CO2  (cytosol)
   Genes: (QAI_RS04165 or QAI_RS16305) and QAI_RS16330

40. 10-methyl-3-oxo-dodecanoyl-ACPNADP+ oxidoreductase, EC 1.1.1.100
   10-methyl-3-oxo-dodecanoyl-ACP + H+ + NADPH <=> 10-methyl-3-hydroxy-dodecanoyl-ACP + NADP+  (cytosol)
   Genes: QAI_RS16310

41. 10-methyl-3-hydroxy-dodecanoyl-ACP hydro-lyase, EC 4.2.1.59
   10-methyl-3-hydroxy-dodecanoyl-ACP => 10-methyl-trans-dodec-2-enoyl-ACP + H2O  (cytosol)

42. 10-methyl-trans-dodec-2-enoyl-ACPNAD+ oxidoreductase (A-specific), EC 1.3.1.9
   10-methyl-trans-dodec-2-enoyl-ACP + H+ + NADH => 10-methyl-dodecanoyl-ACP + NAD+  (cytosol)
   Genes: QAI_RS04160

43. 10-methyl-dodecanoyl-ACPmalonyl-[acyl-carrier-protein] C-acyltransferase (decarboxylating), EC 2.3.1.41
   10-methyl-dodecanoyl-ACP + H+ + Malonyl-[acyl-carrier protein] => 12-methyl-3-oxo-tetra-decanoyl-ACP + acyl carrier protein + CO2  (cytosol)
   Genes: (QAI_RS04165 or QAI_RS16305) and QAI_RS16330

44. 12-methyl-3-oxo-tetra-decanoyl-ACPNADP+ oxidoreductase, EC 1.1.1.100
   12-methyl-3-oxo-tetra-decanoyl-ACP + H+ + NADPH <=> 12-methyl-3-hydroxy-tetra-decanoyl-ACP + NADP+  (cytosol)
   Genes: QAI_RS16310

45. 12-methyl-3-hydroxy-tetra-decanoyl-ACP hydro-lyase, EC 4.2.1.59
   12-methyl-3-hydroxy-tetra-decanoyl-ACP => 12-methyl-trans-tetra-dec-2-enoyl-ACP + H2O  (cytosol)

46. 12-methyl-trans-tetra-dec-2-enoyl-ACPNAD+ oxidoreductase (A-specific), EC 1.3.1.9
   12-methyl-trans-tetra-dec-2-enoyl-ACP + H+ + NADH => 12-methyl-tetra-decanoyl-ACP + NAD+  (cytosol)
   Genes: QAI_RS04160

47. 12-methyl-tetra-decanoyl-ACPmalonyl-[acyl-carrier-protein] C-acyltransferase (decarboxylating), EC 2.3.1.41
   12-methyl-tetra-decanoyl-ACP + H+ + Malonyl-[acyl-carrier protein] => 14-methyl-3-oxo-hexa-decanoyl-ACP + acyl carrier protein + CO2  (cytosol)
   Genes: QAI_RS16330 and (QAI_RS16305 or QAI_RS04165)

48. 14-methyl-3-oxo-hexa-decanoyl-ACPNADP+ oxidoreductase, EC 1.1.1.100
   14-methyl-3-oxo-hexa-decanoyl-ACP + H+ + NADPH <=> 14-methyl-3-hydroxy-hexa-decanoyl-ACP + NADP+  (cytosol)
   Genes: QAI_RS16310

49. 14-methyl-3-hydroxy-hexa-decanoyl-ACP hydro-lyase, EC 4.2.1.59
   14-methyl-3-hydroxy-hexa-decanoyl-ACP => 14-methyl-trans-hexa-dec-2-enoyl-ACP + H2O  (cytosol)

50. 14-methyl-trans-hexa-dec-2-enoyl-ACPNAD+ oxidoreductase (A-specific), EC 1.3.1.9
   14-methyl-trans-hexa-dec-2-enoyl-ACP + H+ + NADH => 14-methyl-hexa-decanoyl-ACP + NAD+  (cytosol)
   Genes: QAI_RS04160

51. 10-methyl-trans-undec-2-enoyl-ACPNAD+ oxidoreductase (A-specific), EC 1.3.1.9
   10-methyl-trans-undec-2-enoyl-ACP + H+ + NADH => 10-methyl-undecanoyl-ACP + NAD+  (cytosol)
   Genes: QAI_RS04160

52. 10-methyl-undecanoyl-ACPmalonyl-[acyl-carrier-protein] C-acyltransferase (decarboxylating), EC 2.3.1.41
   10-methyl-undecanoyl-ACP + H+ + Malonyl-[acyl-carrier protein] => 12-methyl-3-oxo-tridecanoyl-ACP + acyl carrier protein + CO2  (cytosol)
   Genes: QAI_RS16330 and (QAI_RS16305 or QAI_RS04165)

53. 12-methyl-3-oxo-tridecanoyl-ACPNADP+ oxidoreductase, EC 1.1.1.100
   12-methyl-3-oxo-tridecanoyl-ACP + H+ + NADPH <=> 12-methyl-3-hydroxy-tridecanoyl-ACP + NADP+  (cytosol)
   Genes: QAI_RS16310

54. 12-methyl-trans-tridec-2-enoyl-ACPNAD+ oxidoreductase (A-specific), EC 1.3.1.9
   12-methyl-trans-tridec-2-enoyl-ACP + H+ + NADH => 12-methyl-tridecanoyl-ACP + NAD+  (cytosol)
   Genes: QAI_RS04160

55. 12-methyl-tridecanoyl-ACPmalonyl-[acyl-carrier-protein] C-acyltransferase (decarboxylating), EC 2.3.1.41
   12-methyl-tridecanoyl-ACP + H+ + Malonyl-[acyl-carrier protein] => 14-methyl-3-oxo-pentadecanoyl-ACP + acyl carrier protein + CO2  (cytosol)
   Genes: QAI_RS16330 and (QAI_RS04165 or QAI_RS16305)

56. 14-methyl-3-oxo-pentadecanoyl-ACPNADP+ oxidoreductase, EC 1.1.1.100
   14-methyl-3-oxo-pentadecanoyl-ACP + H+ + NADPH <=> 14-methyl-3-hydroxy-pentadecanoyl-ACP + NADP+  (cytosol)
   Genes: QAI_RS16310

57. 14-methyl-trans-pentadec-2-enoyl-ACPNAD+ oxidoreductase (A-specific), EC 1.3.1.9
   14-methyl-trans-pentadec-2-enoyl-ACP + H+ + NADH => 14-methyl-pentadecanoyl-ACP + NAD+  (cytosol)
   Genes: QAI_RS04160

58. 4-methyl-trans-pent-2-enoyl-ACPNAD+ oxidoreductase (A-specific), EC 1.3.1.9
   4-methyl-trans-pent-2-enoyl-ACP + H+ + NADH => 4-methyl-pentanoyl-ACP + NAD+  (cytosol)
   Genes: QAI_RS04160

59. 4-methyl-pentanoyl-ACPmalonyl-[acyl-carrier-protein] C-acyltransferase (decarboxylating), EC 2.3.1.41
   4-methyl-pentanoyl-ACP + H+ + Malonyl-[acyl-carrier protein] => 6-methyl-3-oxo-heptanoyl-ACP + acyl carrier protein + CO2  (cytosol)
   Genes: (QAI_RS04165 or QAI_RS16305) and QAI_RS16330

60. 6-methyl-3-oxo-heptanoyl-ACPNADP+ oxidoreductase, EC 1.1.1.100
   6-methyl-3-oxo-heptanoyl-ACP + H+ + NADPH <=> 6-methyl-3-hydroxy-heptanoyl-ACP + NADP+  (cytosol)
   Genes: QAI_RS16310

61. 6-methyl-trans-hept-2-enoyl-ACPNAD+ oxidoreductase (A-specific), EC 1.3.1.9
   6-methyl-trans-hept-2-enoyl-ACP + H+ + NADH => 6-methyl-heptanoyl-ACP + NAD+  (cytosol)
   Genes: QAI_RS04160

62. 6-methyl-heptanoyl-ACPmalonyl-[acyl-carrier-protein] C-acyltransferase (decarboxylating), EC 2.3.1.41
   6-methyl-heptanoyl-ACP + H+ + Malonyl-[acyl-carrier protein] => 8-methyl-3-oxo-nonanoyl-ACP + acyl carrier protein + CO2  (cytosol)
   Genes: (QAI_RS16305 or QAI_RS04165) and QAI_RS16330

63. 8-methyl-3-oxo-nonanoyl-ACPNADP+ oxidoreductase, EC 1.1.1.100
   8-methyl-3-oxo-nonanoyl-ACP + H+ + NADPH <=> 8-methyl-3-hydroxy-nonanoyl-ACP + NADP+  (cytosol)
   Genes: QAI_RS16310

64. 8-methyl-trans-non-2-enoyl-ACPNAD+ oxidoreductase (A-specific), EC 1.3.1.9
   8-methyl-trans-non-2-enoyl-ACP + H+ + NADH => 8-methyl-nonanoyl-ACP + NAD+  (cytosol)
   Genes: QAI_RS04160

65. 8-methyl-nonanoyl-ACPmalonyl-[acyl-carrier-protein] C-acyltransferase (decarboxylating), EC 2.3.1.41
   8-methyl-nonanoyl-ACP + H+ + Malonyl-[acyl-carrier protein] => 10-methyl-3-oxo-undecanoyl-ACP + acyl carrier protein + CO2  (cytosol)
   Genes: QAI_RS16330 and (QAI_RS04165 or QAI_RS16305)

66. 10-methyl-3-oxo-undecanoyl-ACPNADP+ oxidoreductase, EC 1.1.1.100
   10-methyl-3-oxo-undecanoyl-ACP + H+ + NADPH <=> 10-methyl-3-hydroxy-undecanoyl-ACP + NADP+  (cytosol)
   Genes: QAI_RS16310

67. Fatty-Acid- Coenzyme A Ligase (Tetradecanoate), EC 6.2.1.3
   ATP + CoA + tetradecanoate (n-C14:0) => AMP + Diphosphate + Tetradecanoyl-CoA (n-C14:0CoA)  (cytosol)
   Genes: QAI_RS04975

68. C160 Fatty Acid Activation, EC 6.2.1.3
   ATP + CoA + Hexadecanoate (n-C16:0) => AMP + Palmitoyl-CoA (n-C16:0CoA) + Diphosphate  (cytosol)
   Genes: QAI_RS04975

69. Fatty-Acid- Coenzyme A Ligase (Hexadecenoate)
   ATP + CoA + Hexadecenoate (n-C16:1) <=> AMP + Hexadecenoyl-CoA (n-C16:1CoA) + Diphosphate  (cytosol)
   Genes: QAI_RS04975

70. C180 Fatty Acid Activation, EC 6.2.1.3
   ATP + CoA + octadecanoate (n-C18:0) => AMP + Diphosphate + Stearoyl-CoA (n-C18:0CoA)  (cytosol)
   Genes: QAI_RS04975

71. C181 Fatty Acid Activation, EC 6.2.1.3
   ATP + CoA + octadecenoate (n-C18:1) => AMP + Octadecenoyl-CoA (n-C18:1CoA) + Diphosphate  (cytosol)
   Genes: QAI_RS04975

72. fatty-acid--CoA ligase (ANTEISO15), EC 6.2.1.3
   ATP + CoA + Fatty acid (Anteiso-C15:0) <=> fa4coa,Anteiso-C15:0 CoA Anteisopentadecanoyl-CoA + AMP + Diphosphate  (cytosol)
   Genes: QAI_RS04975

73. fatty-acid--CoA ligase (ANTEISO17), EC 6.2.1.3
   ATP + CoA + Fatty acid (Anteiso-C17:0) <=> fa12coa,Anteiso-C17:0 CoA Anteisoheptadecanoyl-CoA + AMP + Diphosphate  (cytosol)
   Genes: QAI_RS04975

74. fatty-acid--CoA ligase (ISO14), EC 6.2.1.3
   ATP + CoA + Fatty acid (Iso-C14:0) <=> AMP + fa1coa,Iso-C14:0 CoA Isotetradecanoyl-CoA + Diphosphate  (cytosol)
   Genes: QAI_RS04975

75. fatty-acid--CoA ligase (ISO15), EC 6.2.1.3
   ATP + CoA + Fatty acid (Iso-C15:0) <=> AMP + fa3coa,Iso-C15:0 CoA Isopentadecanoyl-CoA + Diphosphate  (cytosol)
   Genes: QAI_RS04975

76. fatty-acid--CoA ligase (ISO16), EC 6.2.1.3
   ATP + CoA + Fatty acid (iso-C16:0) <=> AMP + fa6coa,Iso-C16:0 CoA Isohexadecanoyl-CoA + Diphosphate  (cytosol)
   Genes: QAI_RS04975

77. fatty-acid--CoA ligase (ISO17), EC 6.2.1.3
   ATP + CoA + Fatty acid (Iso-C17:0) <=> AMP + fa11coa, Iso-C17:0 CoA Isoheptadecanoyl-CoA + Diphosphate  (cytosol)
   Genes: QAI_RS04975

78. beta-ketoacyl-ACP synthase, EC 2.3.1.41
   Acetyl-ACP + H+ + Malonyl-[acyl-carrier protein] => acyl carrier protein + Acetoacetyl-ACP + CO2  (cytosol)
   Genes: QAI_RS16330 and (QAI_RS16305 or QAI_RS04165)

79. 3-oxoacyl-[acyl-carrier-protein] reductase (n-C4:0), EC 1.1.1.100
   Acetoacetyl-ACP + H+ + NADPH <=> (3R)-3-Hydroxyacyl-[acyl-carrier protein] + NADP+  (cytosol)
   Genes: QAI_RS16310

80. 3-hydroxyacyl-[acyl-carrier-protein] dehydratase (n-C4:0), EC 4.2.1.59
   (3R)-3-Hydroxyacyl-[acyl-carrier protein] => But-2-enoyl-[acyl-carrier protein] + H2O  (cytosol)

81. enoyl-[acyl-carrier-protein] reductase (NADH) (n-C4:0), EC 1.3.1.9
   But-2-enoyl-[acyl-carrier protein] + H+ + NADH => Butyryl-ACP (n-C4:0ACP) + NAD+  (cytosol)
   Genes: QAI_RS04160

82. 3-oxoacyl-[acyl-carrier-protein] synthase (n-C6:0), EC 2.3.1.41
   Butyryl-ACP (n-C4:0ACP) + H+ + Malonyl-[acyl-carrier protein] => 3-Oxohexanoyl-[acyl-carrier protein] + acyl carrier protein + CO2  (cytosol)
   Genes: QAI_RS16330 and (QAI_RS16305 or QAI_RS04165)

83. 3-oxoacyl-[acyl-carrier-protein] reductase (n-C6:0), EC 1.1.1.100
   3-Oxohexanoyl-[acyl-carrier protein] + H+ + NADPH <=> (R)-3-Hydroxyhexanoyl-[acyl-carrier protein] + NADP+  (cytosol)
   Genes: QAI_RS16310

84. 3-hydroxyacyl-[acyl-carrier-protein] dehydratase (n-C6:0), EC 4.2.1.59
   (R)-3-Hydroxyhexanoyl-[acyl-carrier protein] => H2O + trans-Hex-2-enoyl-[acyl-carrier protein]  (cytosol)

85. enoyl-[acyl-carrier-protein] reductase (NADH) (n-C6:0), EC 1.3.1.9
   H+ + NADH + trans-Hex-2-enoyl-[acyl-carrier protein] => Hexanoyl-ACP (n-C6:0ACP) + NAD+  (cytosol)
   Genes: QAI_RS04160

86. 3-oxoacyl-[acyl-carrier-protein] synthase (n-C8:0), EC 2.3.1.41
   H+ + Hexanoyl-ACP (n-C6:0ACP) + Malonyl-[acyl-carrier protein] => 3-Oxooctanoyl-[acyl-carrier protein] + acyl carrier protein + CO2  (cytosol)
   Genes: (QAI_RS04165 or QAI_RS16305) and QAI_RS16330

87. 3-oxoacyl-[acyl-carrier-protein] reductase (n-C8:0), EC 1.1.1.100
   3-Oxooctanoyl-[acyl-carrier protein] + H+ + NADPH <=> (R)-3-Hydroxyoctanoyl-[acyl-carrier protein] + NADP+  (cytosol)
   Genes: QAI_RS16310

88. 3-hydroxyacyl-[acyl-carrier-protein] dehydratase (n-C8:0), EC 4.2.1.59
   (R)-3-Hydroxyoctanoyl-[acyl-carrier protein] => H2O + trans-Oct-2-enoyl-[acyl-carrier protein]  (cytosol)

89. enoyl-[acyl-carrier-protein] reductase (NADH) (n-C8:0), EC 1.3.1.9
   H+ + NADH + trans-Oct-2-enoyl-[acyl-carrier protein] => NAD+ + Octanoyl-ACP (n-C8:0ACP)  (cytosol)
   Genes: QAI_RS04160

90. 3-oxoacyl-[acyl-carrier-protein] synthase (n-C10:0), EC 2.3.1.41
   H+ + Malonyl-[acyl-carrier protein] + Octanoyl-ACP (n-C8:0ACP) => 3-Oxodecanoyl-[acyl-carrier protein] + acyl carrier protein + CO2  (cytosol)
   Genes: (QAI_RS16305 or QAI_RS04165) and QAI_RS16330

91. 3-oxoacyl-[acyl-carrier-protein] reductase (n-C10:0), EC 1.1.1.100
   3-Oxodecanoyl-[acyl-carrier protein] + H+ + NADPH <=> (R)-3-Hydroxydecanoyl-[acyl-carrier protein] + NADP+  (cytosol)
   Genes: QAI_RS16310

92. 3-hydroxyacyl-[acyl-carrier-protein] dehydratase (n-C10:0), EC 4.2.1.59
   (R)-3-Hydroxydecanoyl-[acyl-carrier protein] => H2O + trans-Dec-2-enoyl-[acyl-carrier protein]  (cytosol)

93. enoyl-[acyl-carrier-protein] reductase (NADH) (n-C10:0), EC 1.3.1.9
   H+ + NADH + trans-Dec-2-enoyl-[acyl-carrier protein] => Decanoyl-ACP (n-C10:0ACP) + NAD+  (cytosol)
   Genes: QAI_RS04160

94. 3-oxoacyl-[acyl-carrier-protein] synthase (n-C12:0), EC 2.3.1.41
   Decanoyl-ACP (n-C10:0ACP) + H+ + Malonyl-[acyl-carrier protein] => 3-Oxododecanoyl-[acyl-carrier protein] + acyl carrier protein + CO2  (cytosol)
   Genes: (QAI_RS04165 or QAI_RS16305) and QAI_RS16330

95. 3-oxoacyl-[acyl-carrier-protein] reductase (n-C12:0), EC 1.1.1.100
   3-Oxododecanoyl-[acyl-carrier protein] + H+ + NADPH <=> (R)-3-Hydroxydodecanoyl-[acyl-carrier protein] + NADP+  (cytosol)
   Genes: QAI_RS16310

96. 3-hydroxyacyl-[acyl-carrier-protein] dehydratase (n-C12:0), EC 4.2.1.59
   (R)-3-Hydroxydodecanoyl-[acyl-carrier protein] => H2O + trans-Dodec-2-enoyl-[acyl-carrier protein]  (cytosol)

97. enoyl-[acyl-carrier-protein] reductase (NADH) (n-C12:0), EC 1.3.1.9
   H+ + NADH + trans-Dodec-2-enoyl-[acyl-carrier protein] => Dodecanoyl-ACP (n-C12:0ACP) + NAD+  (cytosol)
   Genes: QAI_RS04160

98. 3-oxoacyl-[acyl-carrier-protein] synthase (n-C14:0), EC 2.3.1.41
   Dodecanoyl-ACP (n-C12:0ACP) + H+ + Malonyl-[acyl-carrier protein] => 3-Oxotetradecanoyl-[acyl-carrier protein] + acyl carrier protein + CO2  (cytosol)
   Genes: QAI_RS16330 and (QAI_RS16305 or QAI_RS04165)

99. 3-oxoacyl-[acyl-carrier-protein] reductase (n-C14:0), EC 1.1.1.100
   3-Oxotetradecanoyl-[acyl-carrier protein] + H+ + NADPH <=> (R)-3-Hydroxytetradecanoyl-[acyl-carrier protein] + NADP+  (cytosol)
   Genes: QAI_RS16310

100. 3-hydroxyacyl-[acyl-carrier-protein] dehydratase (n-C14:0), EC 4.2.1.59
   (R)-3-Hydroxytetradecanoyl-[acyl-carrier protein] => H2O + trans-Tetradec-2-enoyl-[acyl-carrier protein]  (cytosol)

101. enoyl-[acyl-carrier-protein] reductase (NADH) (n-C14:0), EC 1.3.1.9
   H+ + NADH + trans-Tetradec-2-enoyl-[acyl-carrier protein] => Myristoyl-ACP (n-C14:0ACP) + NAD+  (cytosol)
   Genes: QAI_RS04160

102. 3-oxoacyl-[acyl-carrier-protein] synthase (n-C16:0), EC 2.3.1.41
   H+ + Malonyl-[acyl-carrier protein] + Myristoyl-ACP (n-C14:0ACP) => 3-Oxohexadecanoyl-[acyl-carrier protein] + acyl carrier protein + CO2  (cytosol)
   Genes: (QAI_RS16305 or QAI_RS04165) and QAI_RS16330

103. 3-oxoacyl-[acyl-carrier-protein] reductase (n-C16:0), EC 1.1.1.100
   3-Oxohexadecanoyl-[acyl-carrier protein] + H+ + NADPH <=> R-3-hydroxypalmitoyl-[acyl-carrier protein] + NADP+  (cytosol)
   Genes: QAI_RS16310

104. 3-hydroxyacyl-[acyl-carrier-protein] dehydratase (n-C16:0), EC 4.2.1.59
   R-3-hydroxypalmitoyl-[acyl-carrier protein] => H2O + trans-Hexadec-2-enoyl-[acyl-carrier protein]  (cytosol)

105. enoyl-[acyl-carrier-protein] reductase (NADH) (n-C16:0), EC 1.3.1.9
   H+ + NADH + trans-Hexadec-2-enoyl-[acyl-carrier protein] => NAD+ + Palmitoyl-ACP (n-C16:0ACP)  (cytosol)
   Genes: QAI_RS04160

106. 3-oxoacyl-[acyl-carrier-protein] synthase (n-C18:0), EC 2.3.1.41
   H+ + Malonyl-[acyl-carrier protein] + Palmitoyl-ACP (n-C16:0ACP) => 3-Oxooctadecanoyl-[acyl-carrier protein] + acyl carrier protein + CO2  (cytosol)
   Genes: QAI_RS16330 and (QAI_RS04165 or QAI_RS16305)

107. 3-oxoacyl-[acyl-carrier-protein] reductase (n-C18:0), EC 1.1.1.100
   3-Oxooctadecanoyl-[acyl-carrier protein] + H+ + NADPH <=> (R)-3-Hydroxyoctadecanoyl-[acyl-carrier protein] + NADP+  (cytosol)
   Genes: QAI_RS16310

108. 3-hydroxyacyl-[acyl-carrier-protein] dehydratase (n-C18:0), EC 4.2.1.59
   (R)-3-Hydroxyoctadecanoyl-[acyl-carrier protein] => H2O + trans-octadec-2-enoyl-[acyl-carrier protein]  (cytosol)

109. enoyl-[acyl-carrier-protein] reductase (NADH) (n-C18:0), EC 1.3.1.9
   H+ + NADH + trans-octadec-2-enoyl-[acyl-carrier protein] => NAD+ + Octadecanoyl-ACP (n-C18:0ACP)  (cytosol)
   Genes: QAI_RS04160